reduced_model_S9 (LewisLabUCSD/iCHO3K): TRANSPORT, EXTRACELLULAR (part 4 of 7)
Organism: an organism or community that the file does not name
977 reactions and 215 genes.

413. Amino Acid-Polyamine-Organocation (APC) TCDB:2.A.3.8.15 (r1994)
   l-glutamine [cytosol] + l-lysinium(1+) [extracellular space] -> l-lysinium(1+) [cytosol] + l-glutamine [extracellular space]
   Genes: (Slc7a6 or Slc7a9) and Slc3a2

414. Y+LAT2 Utilized transport (r1922)
   l-lysinium(1+) [cytosol] + sodium [extracellular space] + l-glutamine [extracellular space] -> l-glutamine [cytosol] + sodium [cytosol] + l-lysinium(1+) [extracellular space]
   Genes: Slc7a6 and Slc3a2

415. Amino Acid-Polyamine-Organocation (APC) TCDB:2.A.3.8.15 (r2026)
   l-glutamine [cytosol] + ornithine [extracellular space] -> ornithine [cytosol] + l-glutamine [extracellular space]
   Genes: (Slc7a6 or Slc7a9) and Slc3a2

416. Y+LAT2 Utilized transport (r1924)
   ornithine [cytosol] + sodium [extracellular space] + l-glutamine [extracellular space] -> l-glutamine [cytosol] + ornithine [extracellular space] + sodium [cytosol]
   Genes: Slc7a6 and Slc3a2

417. Amino Acid-Polyamine-Organocation (APC) TCDB:2.A.3.8.15 (r2042)
   l-glutamine [cytosol] + l-histidine [extracellular space] -> l-histidine [cytosol] + l-glutamine [extracellular space]
   Genes: (Slc7a6 or Slc7a9) and Slc3a2

418. Y+LAT2 Utilized transport (r1925)
   l-histidine [cytosol] + sodium [extracellular space] + l-glutamine [extracellular space] -> l-glutamine [cytosol] + sodium [cytosol] + l-histidine [extracellular space]
   Genes: Slc7a6 and Slc3a2

419. Amino Acid-Polyamine-Organocation (APC) TCDB:2.A.3.8.15 (r2043)
   l-serine [cytosol] + l-histidine [extracellular space] -> l-histidine [cytosol] + l-serine [extracellular space]
   Genes: (Slc7a6 or Slc7a9) and Slc3a2

420. Y+LAT2 Utilized transport (r1915)
   l-histidine [cytosol] + glycine [extracellular space] + sodium [extracellular space] -> glycine [cytosol] + sodium [cytosol] + l-histidine [extracellular space]
   Genes: Slc7a6 and Slc3a2

421. Y+LAT2 Utilized transport (r1732)
   glycine [cytosol] + sodium [extracellular space] + l-methionine [extracellular space] -> l-methionine [cytosol] + glycine [extracellular space] + sodium [cytosol]
   Genes: Slc7a6 and Slc3a2

422. Y+LAT2 Utilized transport (r1674)
   l-serine [cytosol] + glycine [extracellular space] + sodium [extracellular space] -> glycine [cytosol] + sodium [cytosol] + l-serine [extracellular space]
   Genes: Slc7a6 and Slc3a2

423. Y+LAT2 Utilized transport (r1747)
   glycine [cytosol] + sodium [extracellular space] + l-tryptophan [extracellular space] -> l-tryptophan [cytosol] + glycine [extracellular space] + sodium [cytosol]
   Genes: Slc7a6 and Slc3a2

424. Y+LAT2 Utilized transport (r1675)
   l-methionine [cytosol] + glycine [extracellular space] + sodium [extracellular space] -> glycine [cytosol] + sodium [cytosol] + l-methionine [extracellular space]
   Genes: Slc7a6 and Slc3a2

425. Y+LAT2 Utilized transport (r1762)
   glycine [cytosol] + sodium [extracellular space] + l-phenylalanine [extracellular space] -> l-phenylalanine [cytosol] + glycine [extracellular space] + sodium [cytosol]
   Genes: Slc7a6 and Slc3a2

426. Y+LAT2 Utilized transport (r1676)
   l-tryptophan [cytosol] + glycine [extracellular space] + sodium [extracellular space] -> glycine [cytosol] + sodium [cytosol] + l-tryptophan [extracellular space]
   Genes: Slc7a6 and Slc3a2

427. Y+LAT2 Utilized transport (r1777)
   glycine [cytosol] + sodium [extracellular space] + l-tyrosine [extracellular space] -> l-tyrosine [cytosol] + glycine [extracellular space] + sodium [cytosol]
   Genes: Slc7a6 and Slc3a2

428. Y+LAT2 Utilized transport (r1677)
   l-phenylalanine [cytosol] + glycine [extracellular space] + sodium [extracellular space] -> glycine [cytosol] + sodium [cytosol] + l-phenylalanine [extracellular space]
   Genes: Slc7a6 and Slc3a2

429. Y+LAT2 Utilized transport (r1807)
   glycine [cytosol] + l-leucine [extracellular space] + sodium [extracellular space] -> l-leucine [cytosol] + glycine [extracellular space] + sodium [cytosol]
   Genes: Slc7a6 and Slc3a2

430. Y+LAT2 Utilized transport (r1678)
   l-tyrosine [cytosol] + glycine [extracellular space] + sodium [extracellular space] -> glycine [cytosol] + sodium [cytosol] + l-tyrosine [extracellular space]
   Genes: Slc7a6 and Slc3a2

431. Y+LAT2 Utilized transport (r1822)
   glycine [cytosol] + sodium [extracellular space] + l-proline [extracellular space] -> l-proline [cytosol] + glycine [extracellular space] + sodium [cytosol]
   Genes: Slc7a6 and Slc3a2

432. Y+LAT2 Utilized transport (r1680)
   l-leucine [cytosol] + glycine [extracellular space] + sodium [extracellular space] -> glycine [cytosol] + l-leucine [extracellular space] + sodium [cytosol]
   Genes: Slc7a6 and Slc3a2

433. Y+LAT2 Utilized transport (r1852)
   glycine [cytosol] + sodium [extracellular space] + l-valine [extracellular space] -> l-valine [cytosol] + glycine [extracellular space] + sodium [cytosol]
   Genes: Slc7a6 and Slc3a2

434. Y+LAT2 Utilized transport (r1681)
   l-proline [cytosol] + glycine [extracellular space] + sodium [extracellular space] -> glycine [cytosol] + sodium [cytosol] + l-proline [extracellular space]
   Genes: Slc7a6 and Slc3a2

435. Y+LAT2 Utilized transport (r1867)
   glycine [cytosol] + sodium [extracellular space] + l-threonine [extracellular space] -> l-threonine [cytosol] + glycine [extracellular space] + sodium [cytosol]
   Genes: Slc7a6 and Slc3a2

436. Y+LAT2 Utilized transport (r1683)
   l-valine [cytosol] + glycine [extracellular space] + sodium [extracellular space] -> glycine [cytosol] + sodium [cytosol] + l-valine [extracellular space]
   Genes: Slc7a6 and Slc3a2

437. Y+LAT2 Utilized transport (r1882)
   glycine [cytosol] + sodium [extracellular space] + l-homoserine [extracellular space] -> l-homoserine [cytosol] + glycine [extracellular space] + sodium [cytosol]
   Genes: Slc7a6 and Slc3a2

438. Y+LAT2 Utilized transport (r1684)
   l-threonine [cytosol] + glycine [extracellular space] + sodium [extracellular space] -> glycine [cytosol] + sodium [cytosol] + l-threonine [extracellular space]
   Genes: Slc7a6 and Slc3a2

439. Y+LAT2 Utilized transport (r1897)
   glycine [cytosol] + sodium [extracellular space] + l-isoleucine [extracellular space] -> l-isoleucine [cytosol] + glycine [extracellular space] + sodium [cytosol]
   Genes: Slc7a6 and Slc3a2

440. Y+LAT2 Utilized transport (r1685)
   l-homoserine [cytosol] + glycine [extracellular space] + sodium [extracellular space] -> glycine [cytosol] + sodium [cytosol] + l-homoserine [extracellular space]
   Genes: Slc7a6 and Slc3a2

441. Amino Acid-Polyamine-Organocation (APC) TCDB:2.A.3.8.15 (r1992)
   glycine [cytosol] + l-lysinium(1+) [extracellular space] -> l-lysinium(1+) [cytosol] + glycine [extracellular space]
   Genes: Slc7a6 and Slc3a2

442. Y+LAT2 Utilized transport (r1686)
   l-isoleucine [cytosol] + glycine [extracellular space] + sodium [extracellular space] -> glycine [cytosol] + sodium [cytosol] + l-isoleucine [extracellular space]
   Genes: Slc7a6 and Slc3a2

443. Amino Acid-Polyamine-Organocation (APC) TCDB:2.A.3.8.15 (r2024)
   ornithine [extracellular space] + glycine [cytosol] -> ornithine [cytosol] + glycine [extracellular space]
   Genes: (Slc7a6 or Slc7a9) and Slc3a2

444. Y+LAT2 Utilized transport (r1912)
   l-lysinium(1+) [cytosol] + glycine [extracellular space] + sodium [extracellular space] -> glycine [cytosol] + sodium [cytosol] + l-lysinium(1+) [extracellular space]
   Genes: Slc7a6 and Slc3a2

445. Amino Acid-Polyamine-Organocation (APC) TCDB:2.A.3.8.15 (r1995)
   l-serine [cytosol] + l-lysinium(1+) [extracellular space] -> l-lysinium(1+) [cytosol] + l-serine [extracellular space]
   Genes: (Slc7a6 or Slc7a9) and Slc3a2

446. Y+LAT2 Utilized transport (r1932)
   l-lysinium(1+) [cytosol] + sodium [extracellular space] + l-methionine [extracellular space] -> l-methionine [cytosol] + sodium [cytosol] + l-lysinium(1+) [extracellular space]
   Genes: Slc7a6 and Slc3a2

447. Amino Acid-Polyamine-Organocation (APC) TCDB:2.A.3.8.15 (r1996)
   l-methionine [cytosol] + l-lysinium(1+) [extracellular space] -> l-lysinium(1+) [cytosol] + l-methionine [extracellular space]
   Genes: (Slc7a6 or Slc7a9) and Slc3a2

448. Y+LAT2 Utilized transport (r1937)
   l-lysinium(1+) [cytosol] + sodium [extracellular space] + l-tryptophan [extracellular space] -> l-tryptophan [cytosol] + sodium [cytosol] + l-lysinium(1+) [extracellular space]
   Genes: Slc7a6 and Slc3a2

449. Amino Acid-Polyamine-Organocation (APC) TCDB:2.A.3.8.15 (r1997)
   l-tryptophan [cytosol] + l-lysinium(1+) [extracellular space] -> l-lysinium(1+) [cytosol] + l-tryptophan [extracellular space]
   Genes: (Slc7a6 or Slc7a9) and Slc3a2

450. Y+LAT2 Utilized transport (r1942)
   l-lysinium(1+) [cytosol] + sodium [extracellular space] + l-phenylalanine [extracellular space] -> l-phenylalanine [cytosol] + sodium [cytosol] + l-lysinium(1+) [extracellular space]
   Genes: Slc7a6 and Slc3a2

451. Amino Acid-Polyamine-Organocation (APC) TCDB:2.A.3.8.15 (r1998)
   l-phenylalanine [cytosol] + l-lysinium(1+) [extracellular space] -> l-lysinium(1+) [cytosol] + l-phenylalanine [extracellular space]
   Genes: (Slc7a6 or Slc7a9) and Slc3a2

452. Y+LAT2 Utilized transport (r1947)
   l-lysinium(1+) [cytosol] + sodium [extracellular space] + l-tyrosine [extracellular space] -> l-tyrosine [cytosol] + sodium [cytosol] + l-lysinium(1+) [extracellular space]
   Genes: Slc7a6 and Slc3a2

453. Amino Acid-Polyamine-Organocation (APC) TCDB:2.A.3.8.15 (r1999)
   l-tyrosine [cytosol] + l-lysinium(1+) [extracellular space] -> l-lysinium(1+) [cytosol] + l-tyrosine [extracellular space]
   Genes: (Slc7a6 or Slc7a9) and Slc3a2

454. Y+LAT2 Utilized transport (r1962)
   l-lysinium(1+) [cytosol] + sodium [extracellular space] + l-proline [extracellular space] -> l-proline [cytosol] + sodium [cytosol] + l-lysinium(1+) [extracellular space]
   Genes: Slc7a6 and Slc3a2

455. Amino Acid-Polyamine-Organocation (APC) TCDB:2.A.3.8.15 (r2001)
   l-leucine [cytosol] + l-lysinium(1+) [extracellular space] -> l-lysinium(1+) [cytosol] + l-leucine [extracellular space]
   Genes: (Slc7a6 or Slc7a9) and Slc3a2

456. transport of L-Isoleucine by LAT1 in association with 4F2hc, across the apical surface of the memebranes and Amino Acid-Polyamine-Organocation (APC) TCDB:2.A.3.8.1 (ILELAT1tc)
   l-leucine [cytosol] + l-isoleucine [extracellular space] <-> l-isoleucine [cytosol] + l-leucine [extracellular space]
   Genes: Slc7a5 and Slc3a2

457. Amino Acid-Polyamine-Organocation (APC) TCDB:2.A.3.8.1 (r1596)
   l-isoleucine [cytosol] + l-serine [extracellular space] <-> l-serine [cytosol] + l-isoleucine [extracellular space]
   Genes: Slc7a5

458. Amino Acid-Polyamine-Organocation (APC) TCDB:2.A.3.8.1 (r1607)
   l-isoleucine [cytosol] + l-methionine [extracellular space] <-> l-methionine [cytosol] + l-isoleucine [extracellular space]
   Genes: Slc7a5

459. Amino Acid-Polyamine-Organocation (APC) TCDB:2.A.3.8.1 (r1617)
   l-isoleucine [cytosol] + l-tryptophan [extracellular space] <-> l-tryptophan [cytosol] + l-isoleucine [extracellular space]
   Genes: Slc7a5

460. Amino Acid-Polyamine-Organocation (Apc) Tcdb:2.A.3.8.1 (r1626)
   l-isoleucine [cytosol] + l-phenylalanine [extracellular space] <-> l-phenylalanine [cytosol] + l-isoleucine [extracellular space]
   Genes: Slc7a5

461. Amino Acid-Polyamine-Organocation (APC) TCDB:2.A.3.8.1 (r1634)
   l-isoleucine [cytosol] + l-tyrosine [extracellular space] <-> l-tyrosine [cytosol] + l-isoleucine [extracellular space]
   Genes: Slc7a5

462. Amino Acid-Polyamine-Organocation (Apc) Tcdb:2.A.3.8.1 (r1647)
   l-isoleucine [cytosol] + l-leucine [extracellular space] <-> l-leucine [cytosol] + l-isoleucine [extracellular space]
   Genes: Slc7a5

463. Amino Acid-Polyamine-Organocation (APC) TCDB:2.A.3.8.1 (r1652)
   l-isoleucine [cytosol] + l-proline [extracellular space] <-> l-proline [cytosol] + l-isoleucine [extracellular space]
   Genes: Slc7a5 and Slc3a2

464. Amino Acid-Polyamine-Organocation (APC) TCDB:2.A.3.8.1 (r1659)
   l-isoleucine [cytosol] + l-valine [extracellular space] <-> l-valine [cytosol] + l-isoleucine [extracellular space]
   Genes: Slc7a5 and Slc3a2

465. Amino Acid-Polyamine-Organocation (APC) TCDB:2.A.3.8.1 (r1661)
   l-isoleucine [cytosol] + l-threonine [extracellular space] <-> l-threonine [cytosol] + l-isoleucine [extracellular space]
   Genes: Slc7a5 and Slc3a2

466. Amino Acid-Polyamine-Organocation (APC) TCDB:2.A.3.8.1 (r1662)
   l-isoleucine [cytosol] + l-homoserine [extracellular space] <-> l-homoserine [cytosol] + l-isoleucine [extracellular space]
   Genes: Slc7a5 and Slc3a2

467. Amino Acid-Polyamine-Organocation (APC) TCDB:2.A.3.8.1 (r1595)
   l-homoserine [cytosol] + l-serine [extracellular space] <-> l-serine [cytosol] + l-homoserine [extracellular space]
   Genes: Slc7a5

468. Amino Acid-Polyamine-Organocation (APC) TCDB:2.A.3.8.1 (r1606)
   l-homoserine [cytosol] + l-methionine [extracellular space] <-> l-methionine [cytosol] + l-homoserine [extracellular space]
   Genes: Slc7a5

469. Amino Acid-Polyamine-Organocation (APC) TCDB:2.A.3.8.1 (r1616)
   l-homoserine [cytosol] + l-tryptophan [extracellular space] <-> l-tryptophan [cytosol] + l-homoserine [extracellular space]
   Genes: Slc7a5

470. Amino Acid-Polyamine-Organocation (APC) TCDB:2.A.3.8.1 (r1625)
   l-homoserine [cytosol] + l-phenylalanine [extracellular space] <-> l-phenylalanine [cytosol] + l-homoserine [extracellular space]
   Genes: Slc7a5

471. Amino Acid-Polyamine-Organocation (APC) TCDB:2.A.3.8.1 (r1633)
   l-homoserine [cytosol] + l-tyrosine [extracellular space] <-> l-tyrosine [cytosol] + l-homoserine [extracellular space]
   Genes: Slc7a5

472. Amino Acid-Polyamine-Organocation (APC) TCDB:2.A.3.8.1 (r1646)
   l-homoserine [cytosol] + l-leucine [extracellular space] <-> l-leucine [cytosol] + l-homoserine [extracellular space]
   Genes: Slc7a5 and Slc3a2

473. Amino Acid-Polyamine-Organocation (APC) TCDB:2.A.3.8.1 (r1651)
   l-homoserine [cytosol] + l-proline [extracellular space] <-> l-proline [cytosol] + l-homoserine [extracellular space]
   Genes: Slc7a5 and Slc3a2

474. Amino Acid-Polyamine-Organocation (APC) TCDB:2.A.3.8.1 (r1658)
   l-homoserine [cytosol] + l-valine [extracellular space] <-> l-valine [cytosol] + l-homoserine [extracellular space]
   Genes: Slc7a5 and Slc3a2

475. Amino Acid-Polyamine-Organocation (APC) TCDB:2.A.3.8.1 (r1660)
   l-homoserine [cytosol] + l-threonine [extracellular space] <-> l-threonine [cytosol] + l-homoserine [extracellular space]
   Genes: Slc7a5 and Slc3a2

476. Y+LAT2 Utilized transport (r1885)
   l-serine [cytosol] + sodium [extracellular space] + l-homoserine [extracellular space] -> l-homoserine [cytosol] + sodium [cytosol] + l-serine [extracellular space]
   Genes: Slc7a6 and Slc3a2

477. Y+LAT2 Utilized transport (r1730)
   l-homoserine [cytosol] + sodium [extracellular space] + l-serine [extracellular space] -> l-serine [cytosol] + sodium [cytosol] + l-homoserine [extracellular space]
   Genes: Slc7a6 and Slc3a2

478. Y+LAT2 Utilized transport (r1886)
   l-methionine [cytosol] + sodium [extracellular space] + l-homoserine [extracellular space] -> l-homoserine [cytosol] + sodium [cytosol] + l-methionine [extracellular space]
   Genes: Slc7a6 and Slc3a2

479. Y+LAT2 Utilized transport (r1745)
   l-homoserine [cytosol] + sodium [extracellular space] + l-methionine [extracellular space] -> l-methionine [cytosol] + sodium [cytosol] + l-homoserine [extracellular space]
   Genes: Slc7a6 and Slc3a2

480. Y+LAT2 Utilized transport (r1887)
   l-tryptophan [cytosol] + sodium [extracellular space] + l-homoserine [extracellular space] -> l-homoserine [cytosol] + sodium [cytosol] + l-tryptophan [extracellular space]
   Genes: Slc7a6 and Slc3a2

481. Y+LAT2 Utilized transport (r1760)
   l-homoserine [cytosol] + sodium [extracellular space] + l-tryptophan [extracellular space] -> l-tryptophan [cytosol] + sodium [cytosol] + l-homoserine [extracellular space]
   Genes: Slc7a6 and Slc3a2

482. Y+LAT2 Utilized transport (r1888)
   l-phenylalanine [cytosol] + sodium [extracellular space] + l-homoserine [extracellular space] -> l-homoserine [cytosol] + sodium [cytosol] + l-phenylalanine [extracellular space]
   Genes: Slc7a6 and Slc3a2

483. Y+LAT2 Utilized transport (r1775)
   l-homoserine [cytosol] + sodium [extracellular space] + l-phenylalanine [extracellular space] -> l-phenylalanine [cytosol] + sodium [cytosol] + l-homoserine [extracellular space]
   Genes: Slc7a6 and Slc3a2

484. Y+LAT2 Utilized transport (r1889)
   l-tyrosine [cytosol] + sodium [extracellular space] + l-homoserine [extracellular space] -> l-homoserine [cytosol] + sodium [cytosol] + l-tyrosine [extracellular space]
   Genes: Slc7a6 and Slc3a2

485. Y+LAT2 Utilized transport (r1790)
   l-homoserine [cytosol] + sodium [extracellular space] + l-tyrosine [extracellular space] -> l-tyrosine [cytosol] + sodium [cytosol] + l-homoserine [extracellular space]
   Genes: Slc7a6 and Slc3a2

486. Y+LAT2 Utilized transport (r1891)
   l-leucine [cytosol] + sodium [extracellular space] + l-homoserine [extracellular space] -> l-homoserine [cytosol] + l-leucine [extracellular space] + sodium [cytosol]
   Genes: Slc7a6 and Slc3a2

487. Y+LAT2 Utilized transport (r1820)
   l-homoserine [cytosol] + l-leucine [extracellular space] + sodium [extracellular space] -> l-leucine [cytosol] + sodium [cytosol] + l-homoserine [extracellular space]
   Genes: Slc7a6 and Slc3a2

488. Y+LAT2 Utilized transport (r1892)
   l-proline [cytosol] + sodium [extracellular space] + l-homoserine [extracellular space] -> l-homoserine [cytosol] + sodium [cytosol] + l-proline [extracellular space]
   Genes: Slc7a6 and Slc3a2

489. Y+LAT2 Utilized transport (r1835)
   l-homoserine [cytosol] + sodium [extracellular space] + l-proline [extracellular space] -> l-proline [cytosol] + sodium [cytosol] + l-homoserine [extracellular space]
   Genes: Slc7a6 and Slc3a2

490. Y+LAT2 Utilized transport (r1894)
   l-valine [cytosol] + sodium [extracellular space] + l-homoserine [extracellular space] -> l-homoserine [cytosol] + sodium [cytosol] + l-valine [extracellular space]
   Genes: Slc7a6 and Slc3a2

491. Y+LAT2 Utilized transport (r1865)
   l-homoserine [cytosol] + sodium [extracellular space] + l-valine [extracellular space] -> l-valine [cytosol] + sodium [cytosol] + l-homoserine [extracellular space]
   Genes: Slc7a6 and Slc3a2

492. Y+LAT2 Utilized transport (r1895)
   l-threonine [cytosol] + sodium [extracellular space] + l-homoserine [extracellular space] -> l-homoserine [cytosol] + sodium [cytosol] + l-threonine [extracellular space]
   Genes: Slc7a6 and Slc3a2

493. Y+LAT2 Utilized transport (r1880)
   l-homoserine [cytosol] + sodium [extracellular space] + l-threonine [extracellular space] -> l-threonine [cytosol] + sodium [cytosol] + l-homoserine [extracellular space]
   Genes: Slc7a6 and Slc3a2

494. Y+LAT2 Utilized transport (r1896)
   l-isoleucine [cytosol] + sodium [extracellular space] + l-homoserine [extracellular space] -> l-homoserine [cytosol] + sodium [cytosol] + l-isoleucine [extracellular space]
   Genes: Slc7a6 and Slc3a2

495. Y+LAT2 Utilized transport (r1911)
   l-homoserine [cytosol] + sodium [extracellular space] + l-isoleucine [extracellular space] -> l-isoleucine [cytosol] + sodium [cytosol] + l-homoserine [extracellular space]
   Genes: Slc7a6 and Slc3a2

496. Y+LAT2 Utilized transport (r1982)
   l-lysinium(1+) [cytosol] + sodium [extracellular space] + l-homoserine [extracellular space] -> l-homoserine [cytosol] + sodium [cytosol] + l-lysinium(1+) [extracellular space]
   Genes: Slc7a6 and Slc3a2

497. Amino Acid-Polyamine-Organocation (APC) TCDB:2.A.3.8.15 (r2006)
   l-homoserine [cytosol] + l-lysinium(1+) [extracellular space] -> l-lysinium(1+) [cytosol] + l-homoserine [extracellular space]
   Genes: (Slc7a6 or Slc7a9) and Slc3a2

498. Y+LAT2 Utilized transport (r1984)
   ornithine [cytosol] + sodium [extracellular space] + l-homoserine [extracellular space] -> ornithine [extracellular space] + l-homoserine [cytosol] + sodium [cytosol]
   Genes: Slc7a6 and Slc3a2

499. Amino Acid-Polyamine-Organocation (APC) TCDB:2.A.3.8.15 (r2022)
   l-homoserine [cytosol] + l-argininium(1+) [extracellular space] -> l-argininium(1+) [cytosol] + l-homoserine [extracellular space]
   Genes: (Slc7a6 or Slc7a9) and Slc3a2

500. Y+LAT2 Utilized transport (r1985)
   l-histidine [cytosol] + sodium [extracellular space] + l-homoserine [extracellular space] -> l-homoserine [cytosol] + sodium [cytosol] + l-histidine [extracellular space]
   Genes: Slc7a6 and Slc3a2

501. Amino Acid-Polyamine-Organocation (APC) TCDB:2.A.3.8.15 (r2044)
   l-methionine [cytosol] + l-histidine [extracellular space] -> l-histidine [cytosol] + l-methionine [extracellular space]
   Genes: (Slc7a6 or Slc7a9) and Slc3a2

502. Y+LAT2 Utilized transport (r1920)
   l-histidine [cytosol] + sodium [extracellular space] + l-alanine [extracellular space] -> l-alanine [cytosol] + sodium [cytosol] + l-histidine [extracellular space]
   Genes: Slc7a6 and Slc3a2

503. Amino Acid-Polyamine-Organocation (APC) TCDB:2.A.3.8.15 (r2045)
   l-tryptophan [cytosol] + l-histidine [extracellular space] -> l-histidine [cytosol] + l-tryptophan [extracellular space]
   Genes: (Slc7a6 or Slc7a9) and Slc3a2

504. Y+LAT2 Utilized transport (r1930)
   l-histidine [cytosol] + sodium [extracellular space] + l-serine [extracellular space] -> l-serine [cytosol] + sodium [cytosol] + l-histidine [extracellular space]
   Genes: Slc7a6 and Slc3a2

505. Amino Acid-Polyamine-Organocation (APC) TCDB:2.A.3.8.15 (r2047)
   l-tyrosine [cytosol] + l-histidine [extracellular space] -> l-histidine [cytosol] + l-tyrosine [extracellular space]
   Genes: (Slc7a6 or Slc7a9) and Slc3a2

506. Y+LAT2 Utilized transport (r1935)
   l-histidine [cytosol] + sodium [extracellular space] + l-methionine [extracellular space] -> l-methionine [cytosol] + sodium [cytosol] + l-histidine [extracellular space]
   Genes: Slc7a6 and Slc3a2

507. Amino Acid-Polyamine-Organocation (APC) TCDB:2.A.3.8.15 (r2049)
   l-leucine [cytosol] + l-histidine [extracellular space] -> l-histidine [cytosol] + l-leucine [extracellular space]
   Genes: (Slc7a6 or Slc7a9) and Slc3a2

508. Y+LAT2 Utilized transport (r1940)
   l-histidine [cytosol] + sodium [extracellular space] + l-tryptophan [extracellular space] -> l-tryptophan [cytosol] + sodium [cytosol] + l-histidine [extracellular space]
   Genes: Slc7a6 and Slc3a2

509. Amino Acid-Polyamine-Organocation (APC) TCDB:2.A.3.8.15 (r2050)
   l-proline [cytosol] + l-histidine [extracellular space] -> l-histidine [cytosol] + l-proline [extracellular space]
   Genes: (Slc7a6 or Slc7a9) and Slc3a2

510. Y+LAT2 Utilized transport (r1945)
   l-histidine [cytosol] + sodium [extracellular space] + l-phenylalanine [extracellular space] -> l-phenylalanine [cytosol] + sodium [cytosol] + l-histidine [extracellular space]
   Genes: Slc7a6 and Slc3a2

511. Amino Acid-Polyamine-Organocation (APC) TCDB:2.A.3.8.15 (r2052)
   l-valine [cytosol] + l-histidine [extracellular space] -> l-histidine [cytosol] + l-valine [extracellular space]
   Genes: (Slc7a6 or Slc7a9) and Slc3a2

512. Y+LAT2 Utilized transport (r1950)
   l-histidine [cytosol] + sodium [extracellular space] + l-tyrosine [extracellular space] -> l-tyrosine [cytosol] + sodium [cytosol] + l-histidine [extracellular space]
   Genes: Slc7a6 and Slc3a2

513. Amino Acid-Polyamine-Organocation (APC) TCDB:2.A.3.8.15 (r2053)
   l-threonine [cytosol] + l-histidine [extracellular space] -> l-histidine [cytosol] + l-threonine [extracellular space]
   Genes: (Slc7a6 or Slc7a9) and Slc3a2

514. Y+LAT2 Utilized transport (r1960)
   l-histidine [cytosol] + l-leucine [extracellular space] + sodium [extracellular space] -> l-leucine [cytosol] + sodium [cytosol] + l-histidine [extracellular space]
   Genes: Slc7a6 and Slc3a2

515. Amino Acid-Polyamine-Organocation (APC) TCDB:2.A.3.8.15 (r2054)
   l-homoserine [cytosol] + l-histidine [extracellular space] -> l-histidine [cytosol] + l-homoserine [extracellular space]
   Genes: (Slc7a6 or Slc7a9) and Slc3a2

516. Y+LAT2 Utilized transport (r1965)
   l-histidine [cytosol] + sodium [extracellular space] + l-proline [extracellular space] -> l-proline [cytosol] + sodium [cytosol] + l-histidine [extracellular space]
   Genes: Slc7a6 and Slc3a2

517. Amino Acid-Polyamine-Organocation (APC) TCDB:2.A.3.8.15 (r2055)
   l-isoleucine [cytosol] + l-histidine [extracellular space] -> l-histidine [cytosol] + l-isoleucine [extracellular space]
   Genes: (Slc7a6 or Slc7a9) and Slc3a2

518. Y+LAT2 Utilized transport (r1975)
   l-histidine [cytosol] + sodium [extracellular space] + l-valine [extracellular space] -> l-valine [cytosol] + sodium [cytosol] + l-histidine [extracellular space]
   Genes: Slc7a6 and Slc3a2

519. transport of L-Valine by LAT1 in association with 4F2hc, across the apical surface of the memebranes and Amino Acid-Polyamine-Organocation (APC) TCDB:2.A.3.8.1 (VALLAT1tc)
   l-leucine [cytosol] + l-valine [extracellular space] <-> l-valine [cytosol] + l-leucine [extracellular space]
   Genes: Slc7a5 and Slc3a2

520. L-leucine transport in via sodium symport (LEUt4)
   l-leucine [extracellular space] + sodium [extracellular space] -> l-leucine [cytosol] + sodium [cytosol]
   Genes: Slc38a2

521. Amino Acid-Polyamine-Organocation (APC) TCDB:2.A.3.8.1 (r1590)
   l-leucine [cytosol] + l-serine [extracellular space] <-> l-serine [cytosol] + l-leucine [extracellular space]
   Genes: Slc7a5

522. Amino Acid-Polyamine-Organocation (APC) TCDB:2.A.3.8.1 (r1611)
   l-leucine [cytosol] + l-tryptophan [extracellular space] <-> l-tryptophan [cytosol] + l-leucine [extracellular space]
   Genes: Slc7a5

523. Amino Acid-Polyamine-Organocation (Apc) Tcdb:2.A.3.8.1 (r1620)
   l-leucine [cytosol] + l-phenylalanine [extracellular space] <-> l-phenylalanine [cytosol] + l-leucine [extracellular space]
   Genes: Slc7a5

524. Amino Acid-Polyamine-Organocation (APC) TCDB:2.A.3.8.1 (r1628)
   l-leucine [cytosol] + l-tyrosine [extracellular space] <-> l-tyrosine [cytosol] + l-leucine [extracellular space]
   Genes: Slc7a5

525. Amino Acid-Polyamine-Organocation (APC) TCDB:2.A.3.8.1 (r1642)
   l-proline [cytosol] + l-leucine [extracellular space] <-> l-leucine [cytosol] + l-proline [extracellular space]
   Genes: Slc7a5 and Slc3a2

526. Amino Acid-Polyamine-Organocation (Apc) Tcdb:2.A.3.8.1 (r1644)
   l-valine [cytosol] + l-leucine [extracellular space] <-> l-leucine [cytosol] + l-valine [extracellular space]
   Genes: Slc7a5

527. Amino Acid-Polyamine-Organocation (APC) TCDB:2.A.3.8.1 (r1645)
   l-threonine [cytosol] + l-leucine [extracellular space] <-> l-leucine [cytosol] + l-threonine [extracellular space]
   Genes: Slc7a5 and Slc3a2

528. Y+LAT2 Utilized transport (r1725)
   l-leucine [cytosol] + sodium [extracellular space] + l-serine [extracellular space] -> l-serine [cytosol] + l-leucine [extracellular space] + sodium [cytosol]
   Genes: Slc7a6 and Slc3a2

529. Y+LAT2 Utilized transport (r1810)
   l-serine [cytosol] + l-leucine [extracellular space] + sodium [extracellular space] -> l-leucine [cytosol] + sodium [cytosol] + l-serine [extracellular space]
   Genes: Slc7a6 and Slc3a2

530. Y+LAT2 Utilized transport (r1740)
   l-leucine [cytosol] + sodium [extracellular space] + l-methionine [extracellular space] -> l-methionine [cytosol] + l-leucine [extracellular space] + sodium [cytosol]
   Genes: Slc7a6 and Slc3a2

531. Y+LAT2 Utilized transport (r1811)
   l-methionine [cytosol] + l-leucine [extracellular space] + sodium [extracellular space] -> l-leucine [cytosol] + sodium [cytosol] + l-methionine [extracellular space]
   Genes: Slc7a6 and Slc3a2

532. Y+LAT2 Utilized transport (r1755)
   l-leucine [cytosol] + sodium [extracellular space] + l-tryptophan [extracellular space] -> l-tryptophan [cytosol] + l-leucine [extracellular space] + sodium [cytosol]
   Genes: Slc7a6 and Slc3a2

533. Y+LAT2 Utilized transport (r1812)
   l-tryptophan [cytosol] + l-leucine [extracellular space] + sodium [extracellular space] -> l-leucine [cytosol] + sodium [cytosol] + l-tryptophan [extracellular space]
   Genes: Slc7a6 and Slc3a2

534. Y+LAT2 Utilized transport (r1770)
   l-leucine [cytosol] + sodium [extracellular space] + l-phenylalanine [extracellular space] -> l-phenylalanine [cytosol] + l-leucine [extracellular space] + sodium [cytosol]
   Genes: Slc7a6 and Slc3a2

535. Y+LAT2 Utilized transport (r1813)
   l-phenylalanine [cytosol] + l-leucine [extracellular space] + sodium [extracellular space] -> l-leucine [cytosol] + sodium [cytosol] + l-phenylalanine [extracellular space]
   Genes: Slc7a6 and Slc3a2

536. Y+LAT2 Utilized transport (r1785)
   l-leucine [cytosol] + sodium [extracellular space] + l-tyrosine [extracellular space] -> l-tyrosine [cytosol] + l-leucine [extracellular space] + sodium [cytosol]
   Genes: Slc7a6 and Slc3a2

537. Y+LAT2 Utilized transport (r1814)
   l-tyrosine [cytosol] + l-leucine [extracellular space] + sodium [extracellular space] -> l-leucine [cytosol] + sodium [cytosol] + l-tyrosine [extracellular space]
   Genes: Slc7a6 and Slc3a2

538. Y+LAT2 Utilized transport (r1831)
   l-leucine [cytosol] + sodium [extracellular space] + l-proline [extracellular space] -> l-proline [cytosol] + l-leucine [extracellular space] + sodium [cytosol]
   Genes: Slc7a6 and Slc3a2

539. Y+LAT2 Utilized transport (r1816)
   l-proline [cytosol] + l-leucine [extracellular space] + sodium [extracellular space] -> l-leucine [cytosol] + sodium [cytosol] + l-proline [extracellular space]
   Genes: Slc7a6 and Slc3a2

540. Y+LAT2 Utilized transport (r1861)
   l-leucine [cytosol] + sodium [extracellular space] + l-valine [extracellular space] -> l-valine [cytosol] + l-leucine [extracellular space] + sodium [cytosol]
   Genes: Slc7a6 and Slc3a2

541. Y+LAT2 Utilized transport (r1818)
   l-valine [cytosol] + l-leucine [extracellular space] + sodium [extracellular space] -> l-leucine [cytosol] + sodium [cytosol] + l-valine [extracellular space]
   Genes: Slc7a6 and Slc3a2

542. Y+LAT2 Utilized transport (r1876)
   l-leucine [cytosol] + sodium [extracellular space] + l-threonine [extracellular space] -> l-threonine [cytosol] + l-leucine [extracellular space] + sodium [cytosol]
   Genes: Slc7a6 and Slc3a2

543. Y+LAT2 Utilized transport (r1819)
   l-threonine [cytosol] + l-leucine [extracellular space] + sodium [extracellular space] -> l-leucine [cytosol] + sodium [cytosol] + l-threonine [extracellular space]
   Genes: Slc7a6 and Slc3a2

544. Y+LAT2 Utilized transport (r1906)
   l-leucine [cytosol] + sodium [extracellular space] + l-isoleucine [extracellular space] -> l-isoleucine [cytosol] + l-leucine [extracellular space] + sodium [cytosol]
   Genes: Slc7a6 and Slc3a2

545. Y+LAT2 Utilized transport (r1731)
   l-isoleucine [cytosol] + sodium [extracellular space] + l-serine [extracellular space] -> l-serine [cytosol] + sodium [cytosol] + l-isoleucine [extracellular space]
   Genes: Slc7a6 and Slc3a2

546. Y+LAT2 Utilized transport (r1900)
   l-serine [cytosol] + sodium [extracellular space] + l-isoleucine [extracellular space] -> l-isoleucine [cytosol] + sodium [cytosol] + l-serine [extracellular space]
   Genes: Slc7a6 and Slc3a2

547. Y+LAT2 Utilized transport (r1746)
   l-isoleucine [cytosol] + sodium [extracellular space] + l-methionine [extracellular space] -> l-methionine [cytosol] + sodium [cytosol] + l-isoleucine [extracellular space]
   Genes: Slc7a6 and Slc3a2

548. Y+LAT2 Utilized transport (r1901)
   l-methionine [cytosol] + sodium [extracellular space] + l-isoleucine [extracellular space] -> l-isoleucine [cytosol] + sodium [cytosol] + l-methionine [extracellular space]
   Genes: Slc7a6 and Slc3a2

549. Y+LAT2 Utilized transport (r1761)
   l-isoleucine [cytosol] + sodium [extracellular space] + l-tryptophan [extracellular space] -> l-tryptophan [cytosol] + sodium [cytosol] + l-isoleucine [extracellular space]
   Genes: Slc7a6 and Slc3a2

550. Y+LAT2 Utilized transport (r1902)
   l-tryptophan [cytosol] + sodium [extracellular space] + l-isoleucine [extracellular space] -> l-isoleucine [cytosol] + sodium [cytosol] + l-tryptophan [extracellular space]
   Genes: Slc7a6 and Slc3a2

551. Y+LAT2 Utilized transport (r1776)
   l-isoleucine [cytosol] + sodium [extracellular space] + l-phenylalanine [extracellular space] -> l-phenylalanine [cytosol] + sodium [cytosol] + l-isoleucine [extracellular space]
   Genes: Slc7a6 and Slc3a2

552. Y+LAT2 Utilized transport (r1903)
   l-phenylalanine [cytosol] + sodium [extracellular space] + l-isoleucine [extracellular space] -> l-isoleucine [cytosol] + sodium [cytosol] + l-phenylalanine [extracellular space]
   Genes: Slc7a6 and Slc3a2

553. Y+LAT2 Utilized transport (r1791)
   l-isoleucine [cytosol] + sodium [extracellular space] + l-tyrosine [extracellular space] -> l-tyrosine [cytosol] + sodium [cytosol] + l-isoleucine [extracellular space]
   Genes: Slc7a6 and Slc3a2